HepG2_ecModel_protConstrained (SysBioChalmers/EnzymeConstrained_humanModels): Transport, mitochondrial
Organism: an organism or community that the file does not name
297 reactions and 36 genes.
The model file names no subsystems; reactions are grouped by the subsystem or pathway that their identifiers have in BiGG, VMH, KEGG or MetaCyc, so a group may be only a fragment of its pathway.

- 5beta-cholestan-3alpha,7alpha,12alpha,24(S)-tetrol [cytosol] → 5beta-cholestan-3alpha,7alpha,12alpha,24(S)-tetrol [mitochondria]. HMR 1744, no gene assigned.
- 5beta-cholestan-3alpha,7alpha,24(S)-triol [cytosol] → 5beta-cholestan-3alpha,7alpha,24(S)-triol [mitochondria]. HMR 1745, no gene assigned.
- tetraHCA [mitochondria] → tetraHCA [cytosol]. HMR 1752, no gene assigned.
- 3,7,24THCA [mitochondria] → 3,7,24THCA [cytosol]. HMR 1753, no gene assigned.
- acyl-CoA-CL pool [cytosol] → acyl-CoA-CL pool [mitochondria]. HMR_0578, no gene assigned.
- L-carnitine [cytosol] → L-carnitine [mitochondria]. HMR_2590, encoded by SLC25A20 or SLC22A5.
- aminoacetone [mitochondria] → aminoacetone [cytosol]. HMR_3954, no gene assigned.
- protoporphyrinogen IX [cytosol] → protoporphyrinogen IX [mitochondria]. HMR_4754, encoded by ABCB6.
- O2 [cytosol] → O2 [mitochondria]. HMR_4898, no gene assigned.
- ATP [cytosol] + Pi [mitochondria] → ATP [mitochondria] + Pi [cytosol]. HMR_4905, no gene assigned.
- CoA [cytosol] → CoA [mitochondria]. HMR_4914, encoded by SLC25A16.
- CO2 [cytosol] → CO2 [mitochondria]. HMR_4922, no gene assigned.
- H+ [cytosol] + pyruvate [cytosol] → H+ [mitochondria] + pyruvate [mitochondria]. HMR_4926, encoded by MPC1 or MPC2.
- acetoacetate [cytosol] + H+ [cytosol] → acetoacetate [mitochondria] + H+ [mitochondria]. HMR_4977, encoded by SLC16A1.
- deoxyguanosine [cytosol] → deoxyguanosine [mitochondria]. HMR_4997, encoded by SLC29A1.
- folate [cytosol] → folate [mitochondria]. HMR_5006, no gene assigned.
- H+ [cytosol] + Pi [cytosol] → H+ [mitochondria] + Pi [mitochondria]. HMR_5043, encoded by SLC25A3.
- asparagine [cytosol] → asparagine [mitochondria]. HMR_5096, no gene assigned.
- glutamine [cytosol] + H+ [cytosol] → glutamine [mitochondria] + H+ [mitochondria]. HMR_5101, no gene assigned.
- H+ [cytosol] + isoleucine [cytosol] → H+ [mitochondria] + isoleucine [mitochondria]. HMR_5107, no gene assigned.
- H+ [cytosol] + valine [cytosol] → H+ [mitochondria] + valine [mitochondria]. HMR_5118, no gene assigned.
- glutamate [cytosol] + H+ [cytosol] → glutamate [mitochondria] + H+ [mitochondria]. HMR_5122, encoded by SLC25A22.
- STAR [mitochondria] → STAR [cytosol]. HMR_5225, no gene assigned.
- Fe2+ [cytosol] → Fe2+ [mitochondria]. HMR_5420, encoded by SLC25A37 or SLC25A28.
- ADP [cytosol] + ATP [mitochondria] → ADP [mitochondria] + ATP [cytosol]. HMR_6328, encoded by SLC25A5 or SLC25A4 or SLC25A6.
- ATP [mitochondria] + dATP [cytosol] → ATP [cytosol] + dATP [mitochondria]. HMR_6338, encoded by SLC25A19.
- ATP [mitochondria] + dGTP [cytosol] → ATP [cytosol] + dGTP [mitochondria]. HMR_6339, encoded by SLC25A19.
- ATP [mitochondria] + dUTP [cytosol] → ATP [cytosol] + dUTP [mitochondria]. HMR_6340, encoded by SLC25A19.
- ADP [mitochondria] + dATP [cytosol] → ADP [cytosol] + dATP [mitochondria]. HMR_6341, encoded by SLC25A19.
- ADP [mitochondria] + dGTP [cytosol] → ADP [cytosol] + dGTP [mitochondria]. HMR_6342, encoded by SLC25A19.
- ADP [mitochondria] + dUTP [cytosol] → ADP [cytosol] + dUTP [mitochondria]. HMR_6343, encoded by SLC25A19.
- 13-carboxy-alpha-tocotrienol [cytosol] → 13-carboxy-alpha-tocotrienol [mitochondria]. HMR_6431, no gene assigned.
- 13-carboxy-gamma-tocotrienol [cytosol] → 13-carboxy-gamma-tocotrienol [mitochondria]. HMR_6446, no gene assigned.
- gamma-carboxyethyl-hydroxychroman [mitochondria] → gamma-carboxyethyl-hydroxychroman [cytosol]. HMR_6454, no gene assigned.
- 13-carboxy-gamma-tocopherol [cytosol] → 13-carboxy-gamma-tocopherol [mitochondria]. HMR_6469, no gene assigned.
- 13-carboxy-alpha-tocopherol [cytosol] → 13-carboxy-alpha-tocopherol [mitochondria]. HMR_6481, no gene assigned.
- H+ [cytosol] → H+ [mitochondria]. HMR_7638, encoded by SLC25A14 or SLC25A27 or UCP2.
- SAH [cytosol] + SAM [mitochondria] → SAH [mitochondria] + SAM [cytosol]. HMR_7769, encoded by SLC25A26.
- ATP [mitochondria] + dTTP [cytosol] → ATP [cytosol] + dTTP [mitochondria]. HMR_7833, encoded by SLC25A19.
- ADP [mitochondria] + dTTP [cytosol] → ADP [cytosol] + dTTP [mitochondria]. HMR_7834, encoded by SLC25A19.
- ADP [mitochondria] + dCTP [cytosol] → ADP [cytosol] + dCTP [mitochondria]. HMR_7845, encoded by SLC25A19.
- ATP [mitochondria] + dCTP [cytosol] → ATP [cytosol] + dCTP [mitochondria]. HMR_7846, encoded by SLC25A19.
- cob(II)alamin [cytosol] → cob(II)alamin [mitochondria]. HMR_8614, no gene assigned.
- N-acetyl-L-aspartate [mitochondria] → N-acetyl-L-aspartate [cytosol]. HMR_8627, no gene assigned.
- O2 [mitochondria] → O2 [cytosol]. (reversible), no gene assigned.
- CoA [mitochondria] → CoA [cytosol]. (reversible), encoded by SLC25A16.
- CO2 [mitochondria] → CO2 [cytosol]. (reversible), no gene assigned.
- H+ [mitochondria] + Pi [mitochondria] → H+ [cytosol] + Pi [cytosol]. (reversible), encoded by SLC25A3.
- ADP [mitochondria] + ATP [cytosol] → ADP [cytosol] + ATP [mitochondria]. (reversible), encoded by SLC25A5 or SLC25A4 or SLC25A6.
- SAH [mitochondria] + SAM [cytosol] → SAH [cytosol] + SAM [mitochondria]. (reversible), encoded by SLC25A26.
- 5beta-cholestane-3alpha,7alpha-diol [cytosol] → 5beta-cholestane-3alpha,7alpha-diol [mitochondria]. HMR_1679, no gene assigned.
- 5beta-cholestane-3alpha,7alpha-diol [mitochondria] → 5beta-cholestane-3alpha,7alpha-diol [cytosol]. (reversible), no gene assigned.
- AKG [cytosol] + L-2-aminoadipate [mitochondria] → AKG [mitochondria] + L-2-aminoadipate [cytosol]. HMR_8022, encoded by SLC25A21.
- 2-oxoadipate [cytosol] + AKG [mitochondria] → 2-oxoadipate [mitochondria] + AKG [cytosol]. HMR_4237, encoded by SLC25A21.
- 2-oxoadipate [mitochondria] + AKG [cytosol] → 2-oxoadipate [cytosol] + AKG [mitochondria]. (reversible), encoded by SLC25A21.
- AKG [mitochondria] + citrate [cytosol] + H+ [cytosol] → AKG [cytosol] + citrate [mitochondria] + H+ [mitochondria]. HMR_6286, encoded by SLC25A1.
- AKG [cytosol] + succinate [mitochondria] → AKG [mitochondria] + succinate [cytosol]. HMR_4851, encoded by SLC25A10.
- AKG [mitochondria] + H+ [cytosol] + isocitrate [cytosol] → AKG [cytosol] + H+ [mitochondria] + isocitrate [mitochondria]. HMR_6289, encoded by SLC25A1.
- AKG [cytosol] + malate [mitochondria] → AKG [mitochondria] + malate [cytosol]. HMR_4852, encoded by SLC25A11.
- AKG [mitochondria] + cis-aconitate [cytosol] + H+ [cytosol] → AKG [cytosol] + cis-aconitate [mitochondria] + H+ [mitochondria]. HMR_6293, encoded by SLC25A1.
- AKG [cytosol] + Pi [mitochondria] → AKG [mitochondria] + Pi [cytosol]. HMR_6330, encoded by SLC25A10.
- AKG [mitochondria] + L-2-aminoadipate [cytosol] → AKG [cytosol] + L-2-aminoadipate [mitochondria]. (reversible), encoded by SLC25A21.
- AKG [cytosol] + GSH [mitochondria] → AKG [mitochondria] + GSH [cytosol]. HMR_6391, encoded by SLC25A11.
- AKG [mitochondria] + succinate [cytosol] → AKG [cytosol] + succinate [mitochondria]. (reversible), encoded by SLC25A10.
- fumarate [cytosol] + succinate [mitochondria] → fumarate [mitochondria] + succinate [cytosol]. HMR_4854, encoded by SLC25A10.
- fumarate [mitochondria] + Pi [cytosol] → fumarate [cytosol] + Pi [mitochondria]. HMR_3971, encoded by SLC25A10.
- fumarate [cytosol] + malate [mitochondria] → fumarate [mitochondria] + malate [cytosol]. HMR_4855, encoded by SLC25A11.
- fumarate [mitochondria] + succinate [cytosol] → fumarate [cytosol] + succinate [mitochondria]. (reversible), encoded by SLC25A10.
- fumarate [cytosol] + thiosulfate [mitochondria] → fumarate [mitochondria] + thiosulfate [cytosol]. HMR_6521, encoded by SLC25A10.
- fumarate [mitochondria] + malate [cytosol] → fumarate [cytosol] + malate [mitochondria]. (reversible), encoded by SLC25A11.
- fumarate [cytosol] + sulfite [mitochondria] → fumarate [mitochondria] + sulfite [cytosol]. HMR_8741, encoded by SLC25A10.
- fumarate [mitochondria] + thiosulfate [cytosol] → fumarate [cytosol] + thiosulfate [mitochondria]. (reversible), encoded by SLC25A10.
- fumarate [cytosol] + sulfate [mitochondria] → fumarate [mitochondria] + sulfate [cytosol]. HMR_8742, encoded by SLC25A10.
- fumarate [mitochondria] + sulfite [cytosol] → fumarate [cytosol] + sulfite [mitochondria]. (reversible), encoded by SLC25A10.
- fumarate [cytosol] + Pi [mitochondria] → fumarate [mitochondria] + Pi [cytosol]. (reversible), encoded by SLC25A10.
- fumarate [mitochondria] + sulfate [cytosol] → fumarate [cytosol] + sulfate [mitochondria]. (reversible), encoded by SLC25A10.
- malate [cytosol] + sulfate [mitochondria] → malate [mitochondria] + sulfate [cytosol]. HMR_4867, encoded by SLC25A10.
- malate [mitochondria] + Pi [cytosol] → malate [cytosol] + Pi [mitochondria]. HMR_4865, encoded by SLC25A10.
- malate [cytosol] + sulfite [mitochondria] → malate [mitochondria] + sulfite [cytosol]. HMR_4868, encoded by SLC25A10.
- citrate [cytosol] + H+ [cytosol] + malate [mitochondria] → citrate [mitochondria] + H+ [mitochondria] + malate [cytosol]. HMR 4964, encoded by SLC25A1.
- citrate [mitochondria] + PEP [cytosol] → citrate [cytosol] + PEP [mitochondria]. HMR_4971, encoded by SLC25A1.
- citrate [cytosol] + isocitrate [mitochondria] → citrate [mitochondria] + isocitrate [cytosol]. HMR_4972, encoded by SLC25A1.
- cis-aconitate [cytosol] + citrate [mitochondria] → cis-aconitate [mitochondria] + citrate [cytosol]. HMR_6276, encoded by SLC25A1.
- cis-aconitate [mitochondria] + PEP [cytosol] → cis-aconitate [cytosol] + PEP [mitochondria]. HMR_6298, encoded by SLC25A1.
- cis-aconitate [cytosol] + isocitrate [mitochondria] → cis-aconitate [mitochondria] + isocitrate [cytosol]. HMR_6277, encoded by SLC25A1.
- cis-aconitate [mitochondria] + citrate [cytosol] → cis-aconitate [cytosol] + citrate [mitochondria]. (reversible), encoded by SLC25A1.
- cis-aconitate [cytosol] + H+ [cytosol] + succinate [mitochondria] → cis-aconitate [mitochondria] + H+ [mitochondria] + succinate [cytosol]. HMR_6294, encoded by SLC25A1.
- cis-aconitate [mitochondria] + isocitrate [cytosol] → cis-aconitate [cytosol] + isocitrate [mitochondria]. (reversible), encoded by SLC25A1.
- cis-aconitate [cytosol] + H+ [cytosol] + malate [mitochondria] → cis-aconitate [mitochondria] + H+ [mitochondria] + malate [cytosol]. HMR_6295, encoded by SLC25A1.
- malate [cytosol] + thiosulfate [mitochondria] → malate [mitochondria] + thiosulfate [cytosol]. HMR_6522, encoded by SLC25A10.
- H+ [cytosol] + isocitrate [cytosol] + malate [mitochondria] → H+ [mitochondria] + isocitrate [mitochondria] + malate [cytosol]. HMR_6291, encoded by SLC25A1.
- isocitrate [mitochondria] + PEP [cytosol] → isocitrate [cytosol] + PEP [mitochondria]. HMR_6297, encoded by SLC25A1.
- H+ [cytosol] + isocitrate [cytosol] + succinate [mitochondria] → H+ [mitochondria] + isocitrate [mitochondria] + succinate [cytosol]. HMR_6290, encoded by SLC25A1.
- succinate [cytosol] + sulfite [mitochondria] → succinate [mitochondria] + sulfite [cytosol]. HMR_4864, encoded by SLC25A10.
- Pi [cytosol] + succinate [mitochondria] → Pi [mitochondria] + succinate [cytosol]. HMR_4862, encoded by SLC25A10.
- Pi [mitochondria] + succinate [cytosol] → Pi [cytosol] + succinate [mitochondria]. (reversible), encoded by SLC25A10.
- citrate [cytosol] + H+ [cytosol] + succinate [mitochondria] → citrate [mitochondria] + H+ [mitochondria] + succinate [cytosol]. HMR_6287, encoded by SLC25A1.
- citrate [mitochondria] + isocitrate [cytosol] → citrate [cytosol] + isocitrate [mitochondria]. (reversible), encoded by SLC25A1.
- citrate [cytosol] + H+ [cytosol] + oxalate [mitochondria] → citrate [mitochondria] + H+ [mitochondria] + oxalate [cytosol]. HMR_6288, encoded by SLC25A1.
- oxalate [cytosol] + Pi [mitochondria] → oxalate [mitochondria] + Pi [cytosol]. (reversible), encoded by SLC25A10.
- H+ [cytosol] + isocitrate [cytosol] + oxalate [mitochondria] → H+ [mitochondria] + isocitrate [mitochondria] + oxalate [cytosol]. HMR_6292, encoded by SLC25A1.
- cis-aconitate [cytosol] + H+ [cytosol] + oxalate [mitochondria] → cis-aconitate [mitochondria] + H+ [mitochondria] + oxalate [cytosol]. HMR_6296, encoded by SLC25A1.
- oxalate [mitochondria] + Pi [cytosol] → oxalate [cytosol] + Pi [mitochondria]. HMR_6331, encoded by SLC25A10.
- citrate [cytosol] + PEP [mitochondria] → citrate [mitochondria] + PEP [cytosol]. (reversible), encoded by SLC25A1.
- succinate [mitochondria] + sulfite [cytosol] → succinate [cytosol] + sulfite [mitochondria]. (reversible), encoded by SLC25A10.
- malonate [cytosol] + sulfite [mitochondria] → malonate [mitochondria] + sulfite [cytosol]. HMR_4872, encoded by SLC25A10.
- malonate [mitochondria] + Pi [cytosol] → malonate [cytosol] + Pi [mitochondria]. HMR_4870, encoded by SLC25A10.
- malonate [cytosol] + sulfate [mitochondria] → malonate [mitochondria] + sulfate [cytosol]. HMR_4871, encoded by SLC25A10.
- malonate [mitochondria] + sulfate [cytosol] → malonate [cytosol] + sulfate [mitochondria]. (reversible), encoded by SLC25A10.
- malonate [cytosol] + Pi [mitochondria] → malonate [mitochondria] + Pi [cytosol]. (reversible), encoded by SLC25A10.
- malonate [mitochondria] + sulfite [cytosol] → malonate [cytosol] + sulfite [mitochondria]. (reversible), encoded by SLC25A10.
- malate [mitochondria] + sulfate [cytosol] → malate [cytosol] + sulfate [mitochondria]. (reversible), encoded by SLC25A10.
- AKG [mitochondria] + malate [cytosol] → AKG [cytosol] + malate [mitochondria]. (reversible), encoded by SLC25A11.
- malate [mitochondria] + sulfite [cytosol] → malate [cytosol] + sulfite [mitochondria]. (reversible), encoded by SLC25A10.
- malate [cytosol] + Pi [mitochondria] → malate [mitochondria] + Pi [cytosol]. (reversible), encoded by SLC25A10.
- malate [mitochondria] + thiosulfate [cytosol] → malate [cytosol] + thiosulfate [mitochondria]. (reversible), encoded by SLC25A10.
- isocitrate [cytosol] + PEP [mitochondria] → isocitrate [mitochondria] + PEP [cytosol]. (reversible), encoded by SLC25A1.
- cis-aconitate [cytosol] + PEP [mitochondria] → cis-aconitate [mitochondria] + PEP [cytosol]. (reversible), encoded by SLC25A1.
- AKG [mitochondria] + Pi [cytosol] → AKG [cytosol] + Pi [mitochondria]. (reversible), encoded by SLC25A10.
- AKG [mitochondria] + GSH [cytosol] → AKG [cytosol] + GSH [mitochondria]. (reversible), encoded by SLC25A11.
- GSH [mitochondria] + Pi [cytosol] → GSH [cytosol] + Pi [mitochondria]. (reversible), encoded by SLC25A10.
- GSH [cytosol] + Pi [mitochondria] → GSH [mitochondria] + Pi [cytosol]. HMR_4940, encoded by SLC25A10.
- 2-aminoadipate 6-semialdehyde [cytosol] + L-2-aminoadipate [mitochondria] → 2-aminoadipate 6-semialdehyde [mitochondria] + L-2-aminoadipate [cytosol]. HMR_4738, no gene assigned.
- 2-aminoadipate 6-semialdehyde [mitochondria] + L-2-aminoadipate [cytosol] → 2-aminoadipate 6-semialdehyde [cytosol] + L-2-aminoadipate [mitochondria]. (reversible), no gene assigned.
- glycerol [cytosol] → glycerol [mitochondria]. HMR_0446, no gene assigned.
- glycerol [mitochondria] → glycerol [cytosol]. (reversible), no gene assigned.
- CL pool [cytosol] → CL pool [mitochondria]. HMR 0587, no gene assigned.
- CL pool [mitochondria] → CL pool [cytosol]. (reversible), no gene assigned.
- 5(S)-HPETE [cytosol] → 5(S)-HPETE [mitochondria]. HMR 0962, no gene assigned.
- 5(S)-HPETE [mitochondria] → 5(S)-HPETE [cytosol]. (reversible), no gene assigned.
- 5-oxo-6-trans-LTB4 [cytosol] → 5-oxo-6-trans-LTB4 [mitochondria]. HMR_1145, no gene assigned.
- 5-oxo-6-trans-LTB4 [mitochondria] → 5-oxo-6-trans-LTB4 [cytosol]. (reversible), no gene assigned.
- 5-oxo-(6E)-12-epi-LTB4 [cytosol] → 5-oxo-(6E)-12-epi-LTB4 [mitochondria]. HMR_1187, no gene assigned.
- 5-oxo-(6E)-12-epi-LTB4 [mitochondria] → 5-oxo-(6E)-12-epi-LTB4 [cytosol]. (reversible), no gene assigned.
- 20-COOH-10,11-dihydro-LTB4 [cytosol] → 20-COOH-10,11-dihydro-LTB4 [mitochondria]. HMR 1243, no gene assigned.
- 20-COOH-10,11-dihydro-LTB4 [mitochondria] → 20-COOH-10,11-dihydro-LTB4 [cytosol]. (reversible), no gene assigned.
- HMG-CoA [cytosol] → HMG-CoA [mitochondria]. HMR_1572, no gene assigned.
- HMG-CoA [mitochondria] → HMG-CoA [cytosol]. (reversible), no gene assigned.
- 5beta-cholestan-3alpha,7alpha,12alpha-triol [cytosol] → 5beta-cholestan-3alpha,7alpha,12alpha-triol [mitochondria]. HMR_1602, no gene assigned.
- 5beta-cholestan-3alpha,7alpha,12alpha-triol [mitochondria] → 5beta-cholestan-3alpha,7alpha,12alpha-triol [cytosol]. (reversible), no gene assigned.
- cholesterol-STAR [cytosol] → cholesterol-STAR [mitochondria]. HMR_1925, no gene assigned.
- cholesterol-STAR [mitochondria] → cholesterol-STAR [cytosol]. (reversible), no gene assigned.
- pregnenolone [cytosol] → pregnenolone [mitochondria]. HMR_1936, no gene assigned.
- pregnenolone [mitochondria] → pregnenolone [cytosol]. (reversible), no gene assigned.
- H+ [cytosol] + vitamin D3 [cytosol] → H+ [mitochondria] + vitamin D3 [mitochondria]. HMR_2116, encoded by FOSL1.
- H+ [mitochondria] + vitamin D3 [mitochondria] → H+ [cytosol] + vitamin D3 [cytosol]. (reversible), encoded by FOSL1.
- 2-methyl-3-oxopropanoate [cytosol] → 2-methyl-3-oxopropanoate [mitochondria]. HMR_3762, no gene assigned.
- 2-methyl-3-oxopropanoate [mitochondria] → 2-methyl-3-oxopropanoate [cytosol]. (reversible), no gene assigned.
- aspartate [mitochondria] + glutamate [cytosol] + H+ [cytosol] → aspartate [cytosol] + glutamate [mitochondria] + H+ [mitochondria]. HMR_3825, encoded by SLC25A13 or SLC25A12.
- 3-sulfinoalanine [mitochondria] + aspartate [cytosol] → 3-sulfinoalanine [cytosol] + aspartate [mitochondria]. (reversible), encoded by SLC25A13 or SLC25A12.
- 3-sulfinoalanine [cytosol] + aspartate [mitochondria] → 3-sulfinoalanine [mitochondria] + aspartate [cytosol]. HMR_3863, encoded by SLC25A13 or SLC25A12.
- 3-sulfinoalanine [mitochondria] + glutamate [cytosol] + H+ [cytosol] → 3-sulfinoalanine [cytosol] + glutamate [mitochondria] + H+ [mitochondria]. HMR 3864, encoded by SLC25A13 or SLC25A12.
- 4-aminobutyrate [cytosol] → 4-aminobutyrate [mitochondria]. HMR_4692, no gene assigned.
- 4-aminobutyrate [mitochondria] → 4-aminobutyrate [cytosol]. (reversible), no gene assigned.
- pantetheine [cytosol] → pantetheine [mitochondria]. HMR_4720, no gene assigned.
- pantetheine [mitochondria] → pantetheine [cytosol]. (reversible), no gene assigned.
- N-pantothenoylcysteine [cytosol] → N-pantothenoylcysteine [mitochondria]. HMR_4729, no gene assigned.
- N-pantothenoylcysteine [mitochondria] → N-pantothenoylcysteine [cytosol]. (reversible), no gene assigned.
- 5-aminolevulinate [cytosol] → 5-aminolevulinate [mitochondria]. HMR_4743, no gene assigned.
- 5-aminolevulinate [mitochondria] → 5-aminolevulinate [cytosol]. (reversible), no gene assigned.
- protoporphyrin [cytosol] → protoporphyrin [mitochondria]. HMR 4756, encoded by ABCB6.
- protoporphyrin [mitochondria] → protoporphyrin [cytosol]. (reversible), encoded by ABCB6.
- heme [cytosol] → heme [mitochondria]. HMR_4760, encoded by ABCB6.
- heme [mitochondria] → heme [cytosol]. (reversible), encoded by ABCB6.
- formate [cytosol] → formate [mitochondria]. HMR_4944, encoded by SLC19A1.
- formate [mitochondria] → formate [cytosol]. (reversible), encoded by SLC19A1.
- (R)-3-hydroxybutanoate [mitochondria] + H+ [cytosol] → (R)-3-hydroxybutanoate [cytosol] + H+ [mitochondria]. HMR_5015, no gene assigned.
- (R)-3-hydroxybutanoate [cytosol] + H+ [cytosol] → (R)-3-hydroxybutanoate [mitochondria] + H+ [mitochondria]. HMR_5016, encoded by SLC16A1.
- adenosine [cytosol] → adenosine [mitochondria]. HMR_5031, encoded by SLC29A1.
- adenosine [mitochondria] → adenosine [cytosol]. (reversible), encoded by SLC29A1.
- thymidine [cytosol] → thymidine [mitochondria]. HMR_5033, encoded by SLC29A1.
- thymidine [mitochondria] → thymidine [cytosol]. (reversible), encoded by SLC29A1.
- cholesterol [lysosome] → cholesterol [mitochondria]. HMR_5046, encoded by STARD3.
- cholesterol [mitochondria] → cholesterol [lysosome]. (reversible), encoded by STARD3.
- H+ [cytosol] + tyrosine [cytosol] → H+ [mitochondria] + tyrosine [mitochondria]. HMR_5099, no gene assigned.
- H+ [mitochondria] + tyrosine [mitochondria] → H+ [cytosol] + tyrosine [cytosol]. (reversible), no gene assigned.
- H+ [cytosol] + ornithine [mitochondria] → H+ [mitochondria] + ornithine [cytosol]. HMR_5105, encoded by SLC25A15.
- H+ [cytosol] + lysine [mitochondria] + ornithine [cytosol] → H+ [mitochondria] + lysine [cytosol] + ornithine [mitochondria]. HMR_6301, encoded by SLC25A15.
- H+ [cytosol] + lysine [cytosol] + ornithine [mitochondria] → H+ [mitochondria] + lysine [mitochondria] + ornithine [cytosol]. HMR_6302, encoded by SLC25A15.
- H+ [cytosol] + lysine [mitochondria] → H+ [mitochondria] + lysine [cytosol]. HMR_6321, encoded by SLC25A15.
- arginine [mitochondria] + H+ [cytosol] + ornithine [cytosol] → arginine [cytosol] + H+ [mitochondria] + ornithine [mitochondria]. HMR_6307, encoded by SLC25A15.
- arginine [cytosol] + H+ [cytosol] + ornithine [mitochondria] → arginine [mitochondria] + H+ [mitochondria] + ornithine [cytosol]. HMR_6308, encoded by SLC25A15.
- arginine [mitochondria] + H+ [cytosol] → arginine [cytosol] + H+ [mitochondria]. HMR_6324, encoded by SLC25A15.
- arginine [cytosol] + H+ [cytosol] → arginine [mitochondria] + H+ [mitochondria]. HMR_6323, encoded by SLC25A15.
- H+ [cytosol] + histidine [mitochondria] + ornithine [cytosol] → H+ [mitochondria] + histidine [cytosol] + ornithine [mitochondria]. HMR_6314, encoded by SLC25A15.
- H+ [cytosol] + histidine [cytosol] + ornithine [mitochondria] → H+ [mitochondria] + histidine [mitochondria] + ornithine [cytosol]. HMR_6313, encoded by SLC25A15.
- citrulline [mitochondria] + H+ [cytosol] + ornithine [cytosol] → citrulline [cytosol] + H+ [mitochondria] + ornithine [mitochondria]. HMR_6317, encoded by SLC25A15.
- citrulline [cytosol] + H+ [cytosol] + ornithine [mitochondria] → citrulline [mitochondria] + H+ [mitochondria] + ornithine [cytosol]. HMR_6318, encoded by SLC25A15.
- citrulline [mitochondria] + H+ [cytosol] → citrulline [cytosol] + H+ [mitochondria]. HMR_6327, encoded by SLC25A15.
- H+ [cytosol] + leucine [cytosol] → H+ [mitochondria] + leucine [mitochondria]. HMR_5109, no gene assigned.
- H+ [mitochondria] + leucine [mitochondria] → H+ [cytosol] + leucine [cytosol]. (reversible), no gene assigned.
- apocytochrome-C [cytosol] → apocytochrome-C [mitochondria]. HMR_5227, no gene assigned.
- apocytochrome-C [mitochondria] → apocytochrome-C [cytosol]. (reversible), no gene assigned.
- acetate [cytosol] → acetate [mitochondria]. HMR_5292, encoded by SLC16A13.
- acetate [mitochondria] → acetate [cytosol]. (reversible), encoded by SLC16A13.
- dTMP [cytosol] → dTMP [mitochondria]. HMR_5304, no gene assigned.
- dTMP [mitochondria] → dTMP [cytosol]. (reversible), no gene assigned.
- 2-oxobutyrate [cytosol] + H+ [cytosol] → 2-oxobutyrate [mitochondria] + H+ [mitochondria]. HMR_5348, encoded by SLC16A6 or SLC16A3 or SLC16A1 or SLC16A4 or SLC16A5.
- 2-oxobutyrate [mitochondria] + H+ [cytosol] → 2-oxobutyrate [cytosol] + H+ [mitochondria]. HMR_5349, encoded by SLC16A6 or SLC16A3 or SLC16A1 or SLC16A4 or SLC16A5.
- H+ [cytosol] + L-lactate [cytosol] → H+ [mitochondria] + L-lactate [mitochondria]. HMR_5411, encoded by SLC16A1.
- H+ [mitochondria] + L-lactate [mitochondria] → H+ [cytosol] + L-lactate [cytosol]. (reversible), encoded by SLC16A1.
- ATP [mitochondria] + dADP [cytosol] → ATP [cytosol] + dADP [mitochondria]. HMR_6332, encoded by SLC25A19.
- dADP [mitochondria] + dCDP [cytosol] → dADP [cytosol] + dCDP [mitochondria]. HMR_7804, encoded by SLC25A19.
- ADP [mitochondria] + dADP [cytosol] → ADP [cytosol] + dADP [mitochondria]. HMR_6335, encoded by SLC25A19.
- dADP [mitochondria] + dGDP [cytosol] → dADP [cytosol] + dGDP [mitochondria]. HMR_7806, encoded by SLC25A19.
- dADP [cytosol] + dUDP [mitochondria] → dADP [mitochondria] + dUDP [cytosol]. HMR_7812, encoded by SLC25A19.
- dADP [mitochondria] + dUTP [cytosol] → dADP [cytosol] + dUTP [mitochondria]. HMR_7831, encoded by SLC25A19.
- dADP [cytosol] + dTDP [mitochondria] → dADP [mitochondria] + dTDP [cytosol]. HMR_7820, encoded by SLC25A19.
- dADP [mitochondria] + dTTP [cytosol] → dADP [cytosol] + dTTP [mitochondria]. HMR_7838, encoded by SLC25A19.
- dADP [cytosol] + dCDP [mitochondria] → dADP [mitochondria] + dCDP [cytosol]. (reversible), encoded by SLC25A19.
- dADP [mitochondria] + dCTP [cytosol] → dADP [cytosol] + dCTP [mitochondria]. HMR_7844, encoded by SLC25A19.
- dADP [cytosol] + dGDP [mitochondria] → dADP [mitochondria] + dGDP [cytosol]. (reversible), encoded by SLC25A19.
- dADP [mitochondria] + dGTP [cytosol] → dADP [cytosol] + dGTP [mitochondria]. HMR_7847, encoded by SLC25A19.
- dADP [mitochondria] + dATP [cytosol] → dADP [cytosol] + dATP [mitochondria]. HMR_7854, encoded by SLC25A19.
- dADP [mitochondria] + dUDP [cytosol] → dADP [cytosol] + dUDP [mitochondria]. (reversible), encoded by SLC25A19.
- dTDP [cytosol] + dUDP [mitochondria] → dTDP [mitochondria] + dUDP [cytosol]. HMR_7808, encoded by SLC25A19.
- dGDP [cytosol] + dTDP [mitochondria] → dGDP [mitochondria] + dTDP [cytosol]. HMR_7818, encoded by SLC25A19.
- dGDP [mitochondria] + dUTP [cytosol] → dGDP [cytosol] + dUTP [mitochondria]. HMR_7829, encoded by SLC25A19.
- ATP [mitochondria] + dGDP [cytosol] → ATP [cytosol] + dGDP [mitochondria]. HMR_6333, encoded by SLC25A19.
- dGDP [mitochondria] + dTTP [cytosol] → dGDP [cytosol] + dTTP [mitochondria]. HMR_7837, encoded by SLC25A19.
- ADP [mitochondria] + dGDP [cytosol] → ADP [cytosol] + dGDP [mitochondria]. HMR_6336, encoded by SLC25A19.
- dCTP [cytosol] + dGDP [mitochondria] → dCTP [mitochondria] + dGDP [cytosol]. HMR_7843, encoded by SLC25A19.
- dGDP [cytosol] + dUDP [mitochondria] → dGDP [mitochondria] + dUDP [cytosol]. HMR_7810, encoded by SLC25A19.
- dGDP [mitochondria] + dGTP [cytosol] → dGDP [cytosol] + dGTP [mitochondria]. HMR_7851, encoded by SLC25A19.
- dCDP [mitochondria] + dGDP [cytosol] → dCDP [cytosol] + dGDP [mitochondria]. HMR_7824, encoded by SLC25A19.
- dCDP [cytosol] + dUDP [mitochondria] → dCDP [mitochondria] + dUDP [cytosol]. HMR_7814, encoded by SLC25A19.
- dATP [cytosol] + dCDP [mitochondria] → dATP [mitochondria] + dCDP [cytosol]. HMR_7830, encoded by SLC25A19.
- dCDP [cytosol] + dTDP [mitochondria] → dCDP [mitochondria] + dTDP [cytosol]. HMR_7822, encoded by SLC25A19.
- dCDP [mitochondria] + dUTP [cytosol] → dCDP [cytosol] + dUTP [mitochondria]. HMR_7832, encoded by SLC25A19.
- ADP [mitochondria] + dCDP [cytosol] → ADP [cytosol] + dCDP [mitochondria]. HMR_7825, encoded by SLC25A19.
- dCDP [mitochondria] + dTTP [cytosol] → dCDP [cytosol] + dTTP [mitochondria]. HMR_7840, encoded by SLC25A19.
- ATP [mitochondria] + dCDP [cytosol] → ATP [cytosol] + dCDP [mitochondria]. HMR_7826, encoded by SLC25A19.
- dCDP [mitochondria] + dCTP [cytosol] → dCDP [cytosol] + dCTP [mitochondria]. HMR_7841, encoded by SLC25A19.
- dCDP [cytosol] + dGDP [mitochondria] → dCDP [mitochondria] + dGDP [cytosol]. (reversible), encoded by SLC25A19.
- dCDP [mitochondria] + dGTP [cytosol] → dCDP [cytosol] + dGTP [mitochondria]. HMR_7852, encoded by SLC25A19.
- dCDP [mitochondria] + dUDP [cytosol] → dCDP [cytosol] + dUDP [mitochondria]. (reversible), encoded by SLC25A19.
- dUDP [mitochondria] + dUTP [cytosol] → dUDP [cytosol] + dUTP [mitochondria]. HMR_7828, encoded by SLC25A19.
- ATP [mitochondria] + dUDP [cytosol] → ATP [cytosol] + dUDP [mitochondria]. HMR_6334, encoded by SLC25A19.
- dTTP [cytosol] + dUDP [mitochondria] → dTTP [mitochondria] + dUDP [cytosol]. HMR_7835, encoded by SLC25A19.
- ADP [mitochondria] + dUDP [cytosol] → ADP [cytosol] + dUDP [mitochondria]. HMR_6337, encoded by SLC25A19.
- dATP [cytosol] + dUDP [mitochondria] → dATP [mitochondria] + dUDP [cytosol]. HMR_7839, encoded by SLC25A19.
- dTDP [mitochondria] + dUDP [cytosol] → dTDP [cytosol] + dUDP [mitochondria]. (reversible), encoded by SLC25A19.
- ATP [mitochondria] + dTDP [cytosol] → ATP [cytosol] + dTDP [mitochondria]. HMR_7815, encoded by SLC25A19.
- dTDP [mitochondria] + dUTP [cytosol] → dTDP [cytosol] + dUTP [mitochondria]. HMR_7827, encoded by SLC25A19.
- ADP [mitochondria] + dTDP [cytosol] → ADP [cytosol] + dTDP [mitochondria]. HMR_7816, encoded by SLC25A19.
- dTDP [mitochondria] + dTTP [cytosol] → dTDP [cytosol] + dTTP [mitochondria]. HMR_7836, encoded by SLC25A19.
- dGDP [mitochondria] + dTDP [cytosol] → dGDP [cytosol] + dTDP [mitochondria]. (reversible), encoded by SLC25A19.
- dATP [cytosol] + dTDP [mitochondria] → dATP [mitochondria] + dTDP [cytosol]. HMR_7848, encoded by SLC25A19.
- dADP [mitochondria] + dTDP [cytosol] → dADP [cytosol] + dTDP [mitochondria]. (reversible), encoded by SLC25A19.
- dGTP [cytosol] + dTDP [mitochondria] → dGTP [mitochondria] + dTDP [cytosol]. HMR_7850, encoded by SLC25A19.
- dCDP [mitochondria] + dTDP [cytosol] → dCDP [cytosol] + dTDP [mitochondria]. (reversible), encoded by SLC25A19.
- dCTP [cytosol] + dUDP [mitochondria] → dCTP [mitochondria] + dUDP [cytosol]. HMR_7842, encoded by SLC25A19.
- dGDP [mitochondria] + dUDP [cytosol] → dGDP [cytosol] + dUDP [mitochondria]. (reversible), encoded by SLC25A19.
- dGTP [cytosol] + dUDP [mitochondria] → dGTP [mitochondria] + dUDP [cytosol]. HMR_7849, encoded by SLC25A19.
- dATP [cytosol] + dGDP [mitochondria] → dATP [mitochondria] + dGDP [cytosol]. HMR_7853, encoded by SLC25A19.
- 3-carboxy-alpha-chromanol [cytosol] → 3-carboxy-alpha-chromanol [mitochondria]. HMR_6438, no gene assigned.
- 3-carboxy-alpha-chromanol [mitochondria] → 3-carboxy-alpha-chromanol [cytosol]. (reversible), no gene assigned.
- H+ [cytosol] + thioredoxin [cytosol] → H+ [mitochondria] + thioredoxin [mitochondria]. HMR_6618, no gene assigned.
- H+ [mitochondria] + thioredoxin [mitochondria] → H+ [cytosol] + thioredoxin [cytosol]. (reversible), no gene assigned.
- H+ [cytosol] + oxidized thioredoxin [cytosol] → H+ [mitochondria] + oxidized thioredoxin [mitochondria]. HMR_6620, no gene assigned.
- H+ [mitochondria] + oxidized thioredoxin [mitochondria] → H+ [cytosol] + oxidized thioredoxin [cytosol]. (reversible), no gene assigned.
- 4-hydroxybenzoate [cytosol] → 4-hydroxybenzoate [mitochondria]. HMR_6890, no gene assigned.
- 4-hydroxybenzoate [mitochondria] → 4-hydroxybenzoate [cytosol]. (reversible), no gene assigned.
- all-trans-decaprenyl-diphosphate [cytosol] → all-trans-decaprenyl-diphosphate [mitochondria]. HMR_6902, no gene assigned.
- all-trans-decaprenyl-diphosphate [mitochondria] → all-trans-decaprenyl-diphosphate [cytosol]. (reversible), no gene assigned.
- uridine [cytosol] → uridine [mitochondria]. HMR_7719, encoded by SLC29A1.
- uridine [mitochondria] → uridine [cytosol]. (reversible), encoded by SLC29A1.
- choloyl-CoA [cytosol] + H+ [cytosol] → choloyl-CoA [mitochondria] + H+ [mitochondria]. HMR 7758, encoded by DBI.
- choloyl-CoA [mitochondria] + H+ [mitochondria] → choloyl-CoA [cytosol] + H+ [cytosol]. (reversible), encoded by DBI.
- vitamin D2 [cytosol] → vitamin D2 [mitochondria]. HMR_7995, no gene assigned.
- vitamin D2 [mitochondria] → vitamin D2 [cytosol]. (reversible), no gene assigned.
- calcidiol [cytosol] → calcidiol [mitochondria]. HMR_8009, no gene assigned.
- calcidiol [mitochondria] → calcidiol [cytosol]. (reversible), no gene assigned.
- acetaldehyde [cytosol] → acetaldehyde [mitochondria]. HMR_8356, no gene assigned.
- acetaldehyde [mitochondria] → acetaldehyde [cytosol]. (reversible), no gene assigned.
- acetone [cytosol] + H+ [cytosol] → acetone [mitochondria] + H+ [mitochondria]. HMR_8365, encoded by SLC16A1.
- acetone [mitochondria] + H+ [mitochondria] → acetone [cytosol] + H+ [cytosol]. (reversible), encoded by SLC16A1.
- O2- [cytosol] → O2- [mitochondria]. HMR_8411, no gene assigned.
- O2- [mitochondria] → O2- [cytosol]. (reversible), no gene assigned.
- dimethylglycine [cytosol] → dimethylglycine [mitochondria]. HMR_8438, no gene assigned.
- dimethylglycine [mitochondria] → dimethylglycine [cytosol]. (reversible), no gene assigned.
- lactaldehyde [cytosol] → lactaldehyde [mitochondria]. HMR 8505, no gene assigned.
- lactaldehyde [mitochondria] → lactaldehyde [cytosol]. (reversible), no gene assigned.
- (R)-S-lactoylglutathione [cytosol] → (R)-S-lactoylglutathione [mitochondria]. HMR 8510, no gene assigned.
- (R)-S-lactoylglutathione [mitochondria] → (R)-S-lactoylglutathione [cytosol]. (reversible), no gene assigned.
- D-lactate [cytosol] + H+ [cytosol] → D-lactate [mitochondria] + H+ [mitochondria]. HMR_8513, encoded by SLC16A1.
- D-lactate [mitochondria] + H+ [mitochondria] → D-lactate [cytosol] + H+ [cytosol]. (reversible), encoded by SLC16A1.
- indole-3-acetaldehyde [cytosol] → indole-3-acetaldehyde [mitochondria]. HMR_8562, no gene assigned.
- indole-3-acetaldehyde [mitochondria] → indole-3-acetaldehyde [cytosol]. (reversible), no gene assigned.
- choline [cytosol] → choline [mitochondria]. HMR_8657, no gene assigned.
- choline [mitochondria] → choline [cytosol]. (reversible), no gene assigned.
- hydroxypyruvate [cytosol] → hydroxypyruvate [mitochondria]. HMR 8776, no gene assigned.
- hydroxypyruvate [mitochondria] → hydroxypyruvate [cytosol]. (reversible), no gene assigned.
- imidazole-4-acetaldehyde [cytosol] → imidazole-4-acetaldehyde [mitochondria]. HMR_8785, no gene assigned.
- imidazole-4-acetaldehyde [mitochondria] → imidazole-4-acetaldehyde [cytosol]. (reversible), no gene assigned.
- beta-alanine [cytosol] → beta-alanine [mitochondria]. HMR_4953, no gene assigned.
- beta-alanine [mitochondria] → beta-alanine [cytosol]. (reversible), no gene assigned.

Genes: SLC25A21, FOSL1, SLC25A20, SLC22A5, SLC25A13, SLC25A12, SLC25A10, ABCB6, SLC25A11, SLC25A16, MPC1, MPC2, SLC19A1, SLC25A1, SLC16A1, SLC29A1, SLC25A3, STARD3, SLC25A15, SLC25A22, SLC16A13, SLC16A6, SLC16A3, SLC16A4, SLC16A5, SLC25A37, SLC25A28, SLC25A5, SLC25A4, SLC25A6, SLC25A19, SLC25A14, SLC25A27, UCP2, DBI, SLC25A26